A KEGG organism pathway
Organism: Agrobacterium larrymoorei (Prokaryotes > Bacteria > Alphaproteobacteria > Agrobacterium) (part 2 of 3)
The steps and any description are KEGG's general ones. This genome's genes are matched to them by orthology.

Reaction sequence 16 (genes listed for only part of it):
Step 6: 2-Polyprenyl-6-methoxyphenol <=> 2-Methoxy-6-all-trans-polyprenyl-1,4-benzoquinol. 2-Polyprenyl-6-methoxyphenol + Oxygen <=> 2-Methoxy-6-all-trans-polyprenyl-1,4-benzoquinol + H2O (R12658, EC 1.14.13.-). Catalysed by 2-octaprenyl-6-methoxyphenol hydroxylase: CFBP5473_01460, CFBP5473_08460.
Step 7: 2-Methoxy-6-all-trans-polyprenyl-1,4-benzoquinol <=> 5-Methoxy-2-methyl-3-(all-trans-polyprenyl)benzene-1,4-diol. S-Adenosyl-L-methionine + 2-Methoxy-6-all-trans-polyprenyl-1,4-benzoquinol <=> S-Adenosyl-L-homocysteine + 5-Methoxy-2-methyl-3-(all-trans-polyprenyl)benzene-1,4-diol (R09737, EC 2.1.1.201). Catalysed by demethylmenaquinone methyltransferase / 2-methoxy-6-polyprenyl-1,4-benzoquinol methylase: ubiE (CFBP5473_14340).
Step 8: 5-Methoxy-2-methyl-3-(all-trans-polyprenyl)benzene-1,4-diol <=> 3-Demethylubiquinol. Reaction R12067. No gene is listed for this step.
Step 9: 3-Demethylubiquinol <=> Ubiquinol. S-Adenosyl-L-methionine + 3-Demethylubiquinol <=> S-Adenosyl-L-homocysteine + Ubiquinol (R12657, EC 2.1.1.64). Catalysed by 2-polyprenyl-6-hydroxyphenyl methylase / 3-demethylubiquinone-9 3-methyltransferase: ubiG.

Reaction sequence 17 (genes listed for only part of it):
Step 1: Ammonia <=> L-Glutamine. ATP + L-Glutamate + Ammonia <=> ADP + Orthophosphate + L-Glutamine (R00253, EC 6.3.1.2). Catalysed by glutamine synthetase: CFBP5473_00140, CFBP5473_04285, CFBP5473_05290, glnA (CFBP5473_07500), CFBP5473_12645.
Step 2: L-Glutamine <=> Carbamoyl phosphate. 2 ATP + L-Glutamine + HCO3- + H2O <=> 2 ADP + Orthophosphate + L-Glutamate + Carbamoyl phosphate (R00575, EC 6.3.5.5). Catalysed by carbamoyl-phosphate synthase large subunit: carB (CFBP5473_05095); carbamoyl-phosphate synthase small subunit: carA (CFBP5473_05125).
Step 3: Carbamoyl phosphate <=> L-Citrulline. Carbamoyl phosphate + L-Ornithine <=> Orthophosphate + L-Citrulline (R01398, EC 2.1.3.3). Catalysed by ornithine carbamoyltransferase: argF (CFBP5473_13695).
Step 4: L-Citrulline <=> N-(L-Arginino)succinate. ATP + L-Citrulline + L-Aspartate <=> AMP + Diphosphate + N-(L-Arginino)succinate (R01954, EC 6.3.4.5). Catalysed by argininosuccinate synthase: CFBP5473_02060.
Step 5: N-(L-Arginino)succinate <=> L-Arginine. N-(L-Arginino)succinate <=> Fumarate + L-Arginine (R01086, EC 4.3.2.1). Catalysed by argininosuccinate lyase: argH (CFBP5473_18120).
Step 6: L-Arginine <=> CO2 + Ammonia. Reaction R13308. No gene is listed for this step.

Reaction sequence 18:
Step 1: Chorismate <=> Prephenate (R01715, EC 5.4.99.5). Catalysed by chorismate mutase: CFBP5473_01820.
Step 2: Prephenate <=> Phenylpyruvate. Prephenate <=> Phenylpyruvate + H2O + CO2 (R01373, EC 4.2.1.51). Catalysed by prephenate dehydratase: CFBP5473_00485.
Step 3: Phenylpyruvate <=> L-Phenylalanine. L-Phenylalanine + 2-Oxoglutarate <=> Phenylpyruvate + L-Glutamate (R00694, EC 2.6.1.1, 2.6.1.9). Catalysed by aspartate aminotransferase: CFBP5473_04960, CFBP5473_21675, CFBP5473_23540, CFBP5473_24710; histidinol-phosphate aminotransferase: CFBP5473_10350, CFBP5473_20045.

Reaction sequence 19 (genes listed for only part of it):
Step 1: Dimethylallyl diphosphate + Isopentenyl diphosphate <=> Geranyl diphosphate. Dimethylallyl diphosphate + Isopentenyl diphosphate <=> Diphosphate + Geranyl diphosphate (R01658, EC 2.5.1.1). Catalysed by farnesyl diphosphate synthase: CFBP5473_01890.
Step 2: Geranyl diphosphate + Isopentenyl diphosphate <=> trans,trans-Farnesyl diphosphate. Geranyl diphosphate + Isopentenyl diphosphate <=> Diphosphate + trans,trans-Farnesyl diphosphate (R02003, EC 2.5.1.10). Catalysed by farnesyl diphosphate synthase: CFBP5473_01890.
Step 3: trans,trans-Farnesyl diphosphate + Isopentenyl diphosphate <=> Geranylgeranyl diphosphate. Reaction R02061. No gene is listed for this step.

Further reactions:
- 7,9,12-Octaketide intermediate 3 <=> Octaketide bicyclic intermediate. 7,9,12-Octaketide intermediate 3 <=> Octaketide bicyclic intermediate + H2O (R09305, EC 4.-.-.-). Catalysed by cyclase: CFBP5473_05605.
- Geranylgeranyl diphosphate <=> Prephytoene diphosphate. 2 Geranylgeranyl diphosphate <=> Diphosphate + Prephytoene diphosphate (R02065, EC 2.5.1.32). Catalysed by 15-cis-phytoene synthase: CFBP5473_08645.
- Prephytoene diphosphate <=> 15-cis-Phytoene. Prephytoene diphosphate <=> Diphosphate + 15-cis-Phytoene (R04218, EC 2.5.1.32). Catalysed by 15-cis-phytoene synthase: CFBP5473_08645.
- Acetyl-CoA <=> Acetoacetyl-CoA. 2 Acetyl-CoA <=> CoA + Acetoacetyl-CoA (R00238, EC 2.3.1.9). Catalysed by acetyl-CoA C-acetyltransferase: CFBP5473_01540, CFBP5473_13455, CFBP5473_19620.
- (5S,6S)-6-Amino-5-hydroxycyclohexa-1,3-diene-1-carboxylate <=> (1R,6S)-6-Amino-5-oxocyclohex-2-ene-1-carboxylate (R09707, EC 5.3.3.17). Catalysed by trans-2,3-dihydro-3-hydroxyanthranilate isomerase: CFBP5473_07330.
- 2-Phosphoglycolate <=> Glycolate. 2-Phosphoglycolate + H2O <=> Glycolate + Orthophosphate (R01334, EC 3.1.3.18). Catalysed by phosphoglycolate phosphatase: CFBP5473_06715, CFBP5473_08000, CFBP5473_12315.
- Glycolate + Oxygen <=> Glyoxylate + Hydrogen peroxide (R00475, EC 1.1.3.15). Catalysed by glycolate dehydrogenase FAD-linked subunit: CFBP5473_12485; glycolate dehydrogenase FAD-binding subunit: glcE (CFBP5473_12475); glycolate dehydrogenase iron-sulfur subunit: glcF (CFBP5473_12470).
- Hydrogen peroxide <=> Oxygen. 2 Hydrogen peroxide <=> Oxygen + 2 H2O (R00009, EC 1.11.1.6). Catalysed by catalase: CFBP5473_22330.
- Glycine <=> L-Serine. 5,10-Methylenetetrahydrofolate + Glycine + H2O <=> Tetrahydrofolate + L-Serine (R00945, EC 2.1.2.1). Catalysed by glycine hydroxymethyltransferase: CFBP5473_20680.
- Hydroxypyruvate <=> D-Glycerate. D-Glycerate + NAD+ <=> Hydroxypyruvate + NADH + H+ (R01388, EC 1.1.1.26, 1.1.1.81). Catalysed by glyoxylate reductase: CFBP5473_00260; glyoxylate/hydroxypyruvate reductase: CFBP5473_17625.
- Hydroxypyruvate <=> D-Glycerate. D-Glycerate + NADP+ <=> Hydroxypyruvate + NADPH + H+ (R01392, EC 1.1.1.79, 1.1.1.81). Catalysed by glyoxylate/hydroxypyruvate reductase: CFBP5473_17625.
- Glycine <=> Ammonia. Glycine + Tetrahydrofolate + NAD+ <=> 5,10-Methylenetetrahydrofolate + Ammonia + CO2 + NADH + H+ (R01221, EC 1.4.1.27). Catalysed by glycine cleavage system P protein (glycine dehydrogenase): gcvP (CFBP5473_07950); dihydrolipoyl dehydrogenase: CFBP5473_02245, lpdA (CFBP5473_07780), lpdA (CFBP5473_18020); glycine cleavage system T protein (aminomethyltransferase): gcvT (CFBP5473_07960); glycine cleavage system H protein: gcvH (CFBP5473_07955).
- Demethylmenaquinol <=> Menaquinol. Demethylmenaquinol + S-Adenosyl-L-methionine <=> Menaquinol + S-Adenosyl-L-homocysteine (R09736, EC 2.1.1.163). Catalysed by demethylmenaquinone methyltransferase / 2-methoxy-6-polyprenyl-1,4-benzoquinol methylase: ubiE.
- D-Fructose 6-phosphate <=> D-Mannose 6-phosphate. D-Mannose 6-phosphate <=> D-Fructose 6-phosphate (R00772, EC 5.3.1.8). Catalysed by mannose-1-phosphate guanylyltransferase / mannose-6-phosphate isomerase: CFBP5473_17515.
- D-Mannose 6-phosphate <=> D-Mannose 1-phosphate (R01818, EC 5.4.2.8). Catalysed by phosphomannomutase: CFBP5473_04425.
- D-Mannose 1-phosphate <=> GDP-mannose. GTP + D-Mannose 1-phosphate <=> Diphosphate + GDP-mannose (R00885, EC 2.7.7.13). Catalysed by mannose-1-phosphate guanylyltransferase / mannose-6-phosphate isomerase: CFBP5473_17515.
- L-Galactose <=> L-Galactono-1,4-lactone. L-Galactose + NAD+ <=> L-Galactono-1,4-lactone + NADH + H+ (R07675, EC 1.1.1.122). Catalysed by D-threo-aldose 1-dehydrogenase: CFBP5473_01320.
- Glycine <=> 5-Aminolevulinate. Succinyl-CoA + Glycine <=> 5-Aminolevulinate + CoA + CO2 (R00830, EC 2.3.1.37). Catalysed by 5-aminolevulinate synthase: hemA (CFBP5473_02350).
- Anthraniloyl-CoA <=> 2-Methylquinolin-4-ol. Anthraniloyl-CoA + 2 Malonyl-CoA <=> 2-Methylquinolin-4-ol + 3 CO2 + 3 CoA (R12049, EC 2.3.1.-). Catalysed by acyl carrier protein: CFBP5473_09890, CFBP5473_22595.
- Indoleglycerol phosphate <=> Indole. Indoleglycerol phosphate <=> Indole + D-Glyceraldehyde 3-phosphate (R02340, EC 4.2.1.20). Catalysed by tryptophan synthase alpha chain: CFBP5473_01135; tryptophan synthase beta chain: trpB.
- L-Methionine <=> S-Adenosyl-L-methionine. Orthophosphate + Diphosphate + S-Adenosyl-L-methionine <=> ATP + L-Methionine + H2O (R00177, EC 2.5.1.6). Catalysed by S-adenosylmethionine synthetase: CFBP5473_14145.
- 2-Dehydropantoate <=> (R)-Pantoate. (R)-Pantoate + NADP+ <=> 2-Dehydropantoate + NADPH + H+ (R02472, EC 1.1.1.169). Catalysed by 2-dehydropantoate 2-reductase: CFBP5473_14435, CFBP5473_22455.
- N6-Hydroxy-L-lysine <=> N6-Acetyl-N6-hydroxy-L-lysine. Acetyl-CoA + N6-Hydroxy-L-lysine <=> CoA + N6-Acetyl-N6-hydroxy-L-lysine (R03168, EC 2.3.1.102). Catalysed by acetyl CoA:N6-hydroxylysine acetyl transferase: CFBP5473_16815.
- L-Arogenate <=> L-Tyrosine. L-Arogenate + NAD+ <=> L-Tyrosine + CO2 + NADH + H+ (R00732, EC 1.3.1.43). Catalysed by cyclohexadieny/prephenate dehydrogenase: CFBP5473_20040.
- L-Arogenate <=> L-Phenylalanine. L-Arogenate <=> L-Phenylalanine + H2O + CO2 (R00691, EC 4.2.1.51). Catalysed by prephenate dehydratase: CFBP5473_00485.
- 3-Dehydroshikimate <=> 3,4-Dihydroxybenzoate. 3-Dehydroshikimate <=> 3,4-Dihydroxybenzoate + H2O (R01627, EC 4.2.1.118). Catalysed by 3-dehydroshikimate dehydratase: CFBP5473_16055.
- Cadaverine => N-Hydroxycadaverine. Cadaverine + FADH2 + Oxygen <=> N-Hydroxycadaverine + FAD + H2O (R13598, EC 1.14.13.-). Catalysed by putrescine/cadaverine/1,3-diaminopropane N-hydroxylase: basC (CFBP5473_16835).
- L-Glutamate + L-Cysteine => gamma-L-Glutamyl-L-cysteine. ATP + L-Glutamate + L-Cysteine <=> ADP + Orthophosphate + gamma-L-Glutamyl-L-cysteine (R00894, EC 6.3.2.2). Catalysed by glutamate---cysteine ligase: CFBP5473_12520.
- trans,trans-Farnesyl diphosphate <=> di-trans,poly-cis-Undecaprenyl diphosphate. trans,trans-Farnesyl diphosphate + 8 Isopentenyl diphosphate <=> di-trans,poly-cis-Undecaprenyl diphosphate + 8 Diphosphate (R06447, EC 2.5.1.31). Catalysed by undecaprenyl diphosphate synthase: CFBP5473_07240.
- trans,trans-Farnesyl diphosphate <=> all-trans-Octaprenyl diphosphate. trans,trans-Farnesyl diphosphate + 5 Isopentenyl diphosphate <=> all-trans-Octaprenyl diphosphate + 5 Diphosphate (R09248, EC 2.5.1.90). Catalysed by octaprenyl-diphosphate synthase: CFBP5473_12160.
- Acyl-carrier protein + Malonyl-CoA <=> Malonyl-[acyl-carrier protein]. Malonyl-CoA + Acyl-carrier protein <=> CoA + Malonyl-[acyl-carrier protein] (R01626, EC 2.3.1.39). Catalysed by [acyl-carrier-protein] S-malonyltransferase: fabD (CFBP5473_09900).
- Acetyl-CoA <=> Malonyl-CoA. ATP + Acetyl-CoA + HCO3- <=> ADP + Orthophosphate + Malonyl-CoA (R00742, EC 6.4.1.2). Catalysed by acetyl-CoA carboxylase, biotin carboxylase subunit: accC (CFBP5473_08915), CFBP5473_21650; acetyl-CoA carboxylase carboxyl transferase subunit alpha: CFBP5473_18205; acetyl-CoA carboxylase carboxyl transferase subunit beta: CFBP5473_01130; acetyl-CoA carboxylase biotin carboxyl carrier protein: CFBP5473_08910, CFBP5473_21645; acetyl-CoA/propionyl-CoA/long-chain acyl-CoA carboxylase, biotin carboxylase, biotin carboxyl carrier protein: CFBP5473_15480.
- Acetaldehyde <=> Acetate. Acetaldehyde + NAD+ + H2O <=> Acetate + NADH + H+ (R00710, EC 1.2.1.3). Catalysed by aldehyde dehydrogenase (NAD+): CFBP5473_24455.
- Acetate <=> Acetyl-CoA. ATP + Acetate + CoA <=> AMP + Diphosphate + Acetyl-CoA (R00235, EC 6.2.1.1). Catalysed by acetyl-CoA synthetase: acs (CFBP5473_01745).
- cis-beta-D-Glucosyl-2-hydroxycinnamate <=> cis-2-Hydroxycinnamate. cis-beta-D-Glucosyl-2-hydroxycinnamate + H2O <=> cis-2-Hydroxycinnamate + D-Glucose (R04998, EC 3.2.1.21). Catalysed by beta-glucosidase: CFBP5473_17815.
- Acetaldehyde <=> Acetate. Acetaldehyde + NADP+ + H2O <=> Acetate + NADPH + H+ (R00711, EC 1.2.1.-). Catalysed by aldehyde dehydrogenase: CFBP5473_04840.
- Malonyl-CoA <=> Dodecanoyl-[acyl-carrier protein]. Malonyl-CoA + Acetyl-CoA <=> Dodecanoyl-[acyl-carrier protein] (R11671). Catalysed by 3-oxoacyl-[acyl-carrier protein] reductase: CFBP5473_04780, fabG (CFBP5473_09895), CFBP5473_10510, CFBP5473_15050, CFBP5473_24845; enoyl-[acyl-carrier protein] reductase I: fabI (CFBP5473_00090), fabI (CFBP5473_11890); [acyl-carrier-protein] S-malonyltransferase: fabD.
- L-Aspartate <=> Oxaloacetate. L-Aspartate + 2-Oxoglutarate <=> Oxaloacetate + L-Glutamate (R00355, EC 2.6.1.1). Catalysed by aspartate aminotransferase: CFBP5473_04960, CFBP5473_21675, CFBP5473_23540, CFBP5473_24710.
- Oxaloacetate <=> Phosphoenolpyruvate. ATP + Oxaloacetate <=> ADP + Phosphoenolpyruvate + CO2 (R00341, EC 4.1.1.49). Catalysed by phosphoenolpyruvate carboxykinase (ATP): CFBP5473_01060.
- Phosphoenolpyruvate + Glycerone <=> Pyruvate + Glycerone phosphate (R01012, EC 2.7.1.121). Catalysed by phosphoenolpyruvate---glycerone phosphotransferase subunit DhaK: CFBP5473_16435, CFBP5473_16445.
- Pyruvate <=> Phosphoenolpyruvate. ATP + Pyruvate <=> ADP + Phosphoenolpyruvate (R00200, EC 2.7.1.40). Catalysed by pyruvate kinase: pyk (CFBP5473_03250).
- Pyruvate <=> Acetyl-CoA. Pyruvate + CoA + NAD+ <=> Acetyl-CoA + CO2 + NADH + H+ (R00209, EC 1.2.1.104). Catalysed by pyruvate dehydrogenase E1 component subunit alpha: pdhA (CFBP5473_07760); pyruvate dehydrogenase E1 component subunit beta: CFBP5473_07765; dihydrolipoyl dehydrogenase: CFBP5473_02245, lpdA; pyruvate dehydrogenase E2 component (dihydrolipoyllysine-residue acetyltransferase): CFBP5473_07770.
- Sinapyl alcohol <=> Syringyl lignin (R03919, EC 1.11.1.21). Catalysed by catalase-peroxidase: katG (CFBP5473_20185).
- Dopamine <=> 3,4-Dihydroxyphenylacetaldehyde. Dopamine + H2O + Oxygen <=> 3,4-Dihydroxyphenylacetaldehyde + Ammonia + Hydrogen peroxide (R04300, EC 1.4.3.21). Catalysed by primary-amine oxidase: CFBP5473_20370.
- L-Tyrosine <=> 3-(4-Hydroxyphenyl)pyruvate. L-Tyrosine + 2-Oxoglutarate <=> 3-(4-Hydroxyphenyl)pyruvate + L-Glutamate (R00734, EC 2.6.1.1, 2.6.1.9). Catalysed by aspartate aminotransferase: CFBP5473_04960, CFBP5473_21675, CFBP5473_23540, CFBP5473_24710; histidinol-phosphate aminotransferase: CFBP5473_10350, CFBP5473_20045.
- Coniferyl alcohol <=> Guaiacyl lignin (R02596, EC 1.11.1.21). Catalysed by catalase-peroxidase: katG.
- 4-Coumaryl alcohol <=> p-Hydroxyphenyl lignin (R04007, EC 1.11.1.21). Catalysed by catalase-peroxidase: katG.
- Dimethylallyl diphosphate <=> tRNA containing 6-isopentenyladenosine. Dimethylallyl diphosphate + tRNA adenine <=> Diphosphate + tRNA containing 6-isopentenyladenosine (R01122, EC 2.5.1.75). Catalysed by tRNA dimethylallyltransferase: miaA (CFBP5473_05870).
- Dimethylallyl diphosphate <=> 1-Hydroxy-2-methyl-2-butenyl 4-diphosphate. Dimethylallyl diphosphate + 2 Oxidized ferredoxin + H2O <=> 1-Hydroxy-2-methyl-2-butenyl 4-diphosphate + 2 Reduced ferredoxin + 2 H+ (R08210, EC 1.17.7.4). Catalysed by 4-hydroxy-3-methylbut-2-en-1-yl diphosphate reductase: ispH.
- Menaquinone <=> Menaquinol. Menaquinone + H+ + NADH <=> Menaquinol + NAD+ (R02964, EC 1.6.5.2). Catalysed by NAD(P)H dehydrogenase (quinone): wrbA (CFBP5473_08765); NAD(P)H dehydrogenase (quinone): CFBP5473_05950, CFBP5473_23330, CFBP5473_24100.
- Phylloquinol <=> Phylloquinone. Phylloquinone + NADH + H+ <=> Phylloquinol + NAD+ (R03816, EC 1.6.5.2). Catalysed by NAD(P)H dehydrogenase (quinone): wrbA; NAD(P)H dehydrogenase (quinone): CFBP5473_05950, CFBP5473_23330, CFBP5473_24100.
- Diacetyl <=> (S)-Acetoin. Diacetyl + NADH + H+ <=> (S)-Acetoin + NAD+ (R09078, EC 1.1.1.304). Catalysed by meso-butanediol dehydrogenase / (S,S)-butanediol dehydrogenase / diacetyl reductase: CFBP5473_20105; meso-butanediol dehydrogenase / (S,S)-butanediol dehydrogenase / diacetyl reductase: CFBP5473_22215.
- 2-Oxoglutarate <=> Succinyl-CoA. 2-Oxoglutarate + CoA + NAD+ <=> Succinyl-CoA + CO2 + NADH + H+ (R08549, EC 1.2.1.105). Catalysed by 2-oxoglutarate dehydrogenase E1 component: CFBP5473_02225; dihydrolipoyl dehydrogenase: CFBP5473_02245, lpdA; 2-oxoglutarate dehydrogenase E2 component (dihydrolipoamide succinyltransferase): odhB (CFBP5473_02230).
- L-Glutamate <=> 2-Oxoglutarate. 2 L-Glutamate + NADP+ <=> L-Glutamine + 2-Oxoglutarate + NADPH + H+ (R00114, EC 1.4.1.13). Catalysed by glutamate synthase (NADPH) large chain: gltB (CFBP5473_03175); glutamate synthase (NADPH) small chain: CFBP5473_03160.
- L-Glutamate <=> L-Glutamyl 5-phosphate. ATP + L-Glutamate <=> ADP + L-Glutamyl 5-phosphate (R00239, EC 2.7.2.11). Catalysed by glutamate 5-kinase: CFBP5473_01600.
- L-Glutamate <=> N-Acetyl-L-glutamate. Acetyl-CoA + L-Glutamate <=> CoA + N-Acetyl-L-glutamate (R00259, EC 2.3.1.1). Catalysed by glutamate N-acetyltransferase / amino-acid N-acetyltransferase: argJ (CFBP5473_17980).
- N-Acetyl-L-glutamate <=> N-Acetyl-L-glutamate 5-phosphate. ATP + N-Acetyl-L-glutamate <=> ADP + N-Acetyl-L-glutamate 5-phosphate (R02649, EC 2.7.2.8). Catalysed by acetylglutamate kinase: argB (CFBP5473_14025).
- L-Glutamate + L-Aspartate 4-semialdehyde <=> 2-Oxoglutarate + L-2,4-Diaminobutanoate (R06977, EC 2.6.1.76). Catalysed by diaminobutyrate-2-oxoglutarate transaminase: CFBP5473_16855.
- Links L-2,4-Diaminobutanoate and 1,3-Diaminopropane. L-2,4-Diaminobutanoate <=> 1,3-Diaminopropane + CO2 (R07650, EC 4.1.1.86). Catalysed by L-2,4-diaminobutyrate decarboxylase: CFBP5473_16850.
- Uroporphyrinogen I <=> Coproporphyrinogen I. Uroporphyrinogen I <=> Coproporphyrinogen I + 4 CO2 (R04972, EC 4.1.1.37). Catalysed by uroporphyrinogen decarboxylase: CFBP5473_01230.
- Heme <=> Heme O. Heme + H2O + trans,trans-Farnesyl diphosphate <=> Heme O + Diphosphate (R07411, EC 2.5.1.141). Catalysed by heme o synthase: CFBP5473_11825.
- Heme O <=> Heme A. Heme O + H2O + 2 Acceptor <=> Heme A + 2 Reduced acceptor (R07412, EC 1.17.99.9). Catalysed by heme a synthase: CFBP5473_09375.
- Heme <=> Biliverdin-IX-delta. Heme + 3 Reduced acceptor + 3 Oxygen <=> Biliverdin-IX-delta + CO + Fe2+ + 3 Acceptor + 3 H2O (R11816, EC 1.14.99.58). Catalysed by heme oxygenase (biliverdin-IX-beta and delta-forming): CFBP5473_19205; heme oxygenase (biliverdin-IX-beta and delta-forming): CFBP5473_05350.
- 3-Phospho-D-glycerate <=> 3-Phospho-D-glyceroyl phosphate. ATP + 3-Phospho-D-glycerate <=> ADP + 3-Phospho-D-glyceroyl phosphate (R01512, EC 2.7.2.3). Catalysed by phosphoglycerate kinase: CFBP5473_03390.
- 3-Phospho-D-glycerate <=> 3-Phosphonooxypyruvate. 3-Phospho-D-glycerate + NAD+ <=> 3-Phosphonooxypyruvate + NADH + H+ (R01513, EC 1.1.1.95). Catalysed by D-3-phosphoglycerate dehydrogenase / 2-oxoglutarate reductase: CFBP5473_03610.
- L-Serine <=> Pyruvate. L-Serine <=> Pyruvate + Ammonia (R00220, EC 4.3.1.17, 4.3.1.19). Catalysed by L-serine dehydratase: CFBP5473_07560, CFBP5473_24485; threonine dehydratase: CFBP5473_01695, ilvA (CFBP5473_09695).
- L-Serine <=> O-Phospho-L-serine. O-Phospho-L-serine + H2O <=> L-Serine + Orthophosphate (R00582, EC 3.1.3.3). Catalysed by phosphoserine phosphatase: serB (CFBP5473_05865).
- O-Phospho-L-serine <=> 3-Phosphonooxypyruvate. O-Phospho-L-serine + 2-Oxoglutarate <=> 3-Phosphonooxypyruvate + L-Glutamate (R04173, EC 2.6.1.52). Catalysed by phosphoserine aminotransferase: CFBP5473_03605.
- L-Cystathionine <=> L-Homocysteine. L-Cystathionine + H2O <=> L-Homocysteine + Ammonia + Pyruvate (R01286, EC 4.4.1.13). Catalysed by cysteine-S-conjugate beta-lyase: CFBP5473_08800; cysteine-S-conjugate beta-lyase: CFBP5473_15055.
- L-Homocysteine <=> L-Methionine. 5-Methyltetrahydrofolate + L-Homocysteine <=> Tetrahydrofolate + L-Methionine (R00946, EC 2.1.1.13). Catalysed by 5-methyltetrahydrofolate--homocysteine methyltransferase: metH (CFBP5473_05205).
- 2-(2'-Methylthio)ethylmalic acid <=> 3-(2'-Methylthio)ethylmalic acid (R08620, EC 4.2.1.170). Catalysed by 3-isopropylmalate/(R)-2-methylmalate dehydratase large subunit: leuC.
- 2-Oxo-5-methylthiopentanoic acid <=> Homomethionine. 2-Oxo-5-methylthiopentanoic acid + L-Amino acid <=> Homomethionine + 2-Oxo acid (R08622, EC 2.6.1.-). Catalysed by branched-chain amino acid aminotransferase: CFBP5473_11300.
- D-Glycerate <=> 2-Phospho-D-glycerate. D-Glycerate + ATP <=> 2-Phospho-D-glycerate + ADP (R08572, EC 2.7.1.165). Catalysed by glycerate 2-kinase: CFBP5473_08855, CFBP5473_24320, CFBP5473_24520.
- 2-Phospho-D-glycerate <=> Phosphoenolpyruvate. 2-Phospho-D-glycerate <=> Phosphoenolpyruvate + H2O (R00658, EC 4.2.1.11). Catalysed by enolase 1/2/3: CFBP5473_08485.
- 2-Phospho-D-glycerate <=> 3-Phospho-D-glycerate (R01518, EC 5.4.2.11). Catalysed by 2,3-bisphosphoglycerate-dependent phosphoglycerate mutase: CFBP5473_00205, CFBP5473_14370.
- Ammonia <=> L-Glutamine. L-Glutamine + H2O <=> L-Glutamate + Ammonia (R00256, EC 3.5.1.2, 6.3.5.5). Catalysed by glutaminase: CFBP5473_07010; carbamoyl-phosphate synthase large subunit: carB; carbamoyl-phosphate synthase small subunit: carA; phosphoribosylformylglycinamidine synthase subunit PurQ / glutaminase: purQ (CFBP5473_06780).
- L-Proline <=> (S)-1-Pyrroline-5-carboxylate. L-Proline + NAD+ <=> (S)-1-Pyrroline-5-carboxylate + NADH + H+ (R01248, EC 1.5.1.2). Catalysed by pyrroline-5-carboxylate reductase: CFBP5473_04895.
- L-Proline <=> (S)-1-Pyrroline-5-carboxylate. L-Proline + NADP+ <=> (S)-1-Pyrroline-5-carboxylate + NADPH + H+ (R01251, EC 1.5.1.2). Catalysed by pyrroline-5-carboxylate reductase: CFBP5473_04895.
- L-Proline <=> (S)-1-Pyrroline-5-carboxylate. L-Proline + Quinone <=> (S)-1-Pyrroline-5-carboxylate + Hydroquinone (R01253, EC 1.5.5.2). Catalysed by RHH-type transcriptional regulator, proline utilization regulon repressor / proline dehydrogenase / delta 1-pyrroline-5-carboxylate dehydrogenase: putA (CFBP5473_18785).
- ATP + Glycerol <=> ADP + sn-Glycerol 3-phosphate (R00847, EC 2.7.1.30). Catalysed by glycerol kinase: glpK (CFBP5473_03905), CFBP5473_20095.
- Links D-Glyceraldehyde and D-Glycerate. D-Glyceraldehyde + NAD+ + H2O <=> D-Glycerate + NADH + H+ (R01752, EC 1.2.1.3). Catalysed by aldehyde dehydrogenase (NAD+): CFBP5473_24455.
- CDP-diacylglycerol <=> Phosphatidylserine. CDP-diacylglycerol + L-Serine <=> CMP + Phosphatidylserine (R01800, EC 2.7.8.8). Catalysed by CDP-diacylglycerol---serine O-phosphatidyltransferase: pssA (CFBP5473_10095).
- Phosphatidylserine <=> Phosphatidylethanolamine. Phosphatidylserine <=> Phosphatidylethanolamine + CO2 (R02055, EC 4.1.1.65). Catalysed by phosphatidylserine decarboxylase: CFBP5473_10090.
- Phosphatidate <=> CDP-diacylglycerol. CTP + Phosphatidate <=> Diphosphate + CDP-diacylglycerol (R01799, EC 2.7.7.41). Catalysed by phosphatidate cytidylyltransferase: CFBP5473_07245.
- CDP-diacylglycerol <=> Phosphatidylcholine. CDP-diacylglycerol + Choline <=> CMP + Phosphatidylcholine (R05794, EC 2.7.8.24). Catalysed by phosphatidylcholine synthase: CFBP5473_08455.
- Phosphatidate <=> 1-Acyl-sn-glycerol 3-phosphate. Phosphatidate + CoA <=> 1-Acyl-sn-glycerol 3-phosphate + Acyl-CoA (R02241, EC 2.3.1.51). Catalysed by 1-acyl-sn-glycerol-3-phosphate acyltransferase: CFBP5473_18255.
- 1,2-Diacyl-sn-glycerol <=> Phosphatidate. ATP + 1,2-Diacyl-sn-glycerol <=> ADP + Phosphatidate (R02240, EC 2.7.1.107). Catalysed by diacylglycerol kinase (ATP): CFBP5473_06545.
- Phosphatidylethanolamine <=> Phosphatidyl-N-methylethanolamine. S-Adenosyl-L-methionine + Phosphatidylethanolamine <=> S-Adenosyl-L-homocysteine + Phosphatidyl-N-methylethanolamine (R02056, EC 2.1.1.17). Catalysed by phosphatidylethanolamine/phosphatidyl-N-methylethanolamine N-methyltransferase: CFBP5473_18365, CFBP5473_19725.
- Phosphatidyl-N-methylethanolamine <=> Phosphatidyl-N-dimethylethanolamine. S-Adenosyl-L-methionine + Phosphatidyl-N-methylethanolamine <=> S-Adenosyl-L-homocysteine + Phosphatidyl-N-dimethylethanolamine (R03424, EC 2.1.1.71). Catalysed by phosphatidylethanolamine/phosphatidyl-N-methylethanolamine N-methyltransferase: CFBP5473_18365, CFBP5473_19725.
- Phosphatidyl-N-dimethylethanolamine <=> Phosphatidylcholine. S-Adenosyl-L-methionine + Phosphatidyl-N-dimethylethanolamine <=> S-Adenosyl-L-homocysteine + Phosphatidylcholine (R01320, EC 2.1.1.71). Catalysed by phosphatidylethanolamine/phosphatidyl-N-methylethanolamine N-methyltransferase: CFBP5473_18365, CFBP5473_19725.
- ADP <=> ATP. ATP + NDP <=> ADP + Nucleoside triphosphate (R00331, EC 2.7.4.6). Catalysed by nucleoside-diphosphate kinase: CFBP5473_09775.
- L-Glutamate 5-semialdehyde <=> L-Glutamyl 5-phosphate. L-Glutamate 5-semialdehyde + Orthophosphate + NADP+ <=> L-Glutamyl 5-phosphate + NADPH + H+ (R03313, EC 1.2.1.41). Catalysed by glutamate-5-semialdehyde dehydrogenase: CFBP5473_01595.
- N-Acetyl-L-glutamate 5-semialdehyde <=> N-Acetyl-L-glutamate 5-phosphate. N-Acetyl-L-glutamate 5-semialdehyde + Orthophosphate + NADP+ <=> N-Acetyl-L-glutamate 5-phosphate + NADPH + H+ (R03443, EC 1.2.1.38). Catalysed by N-acetyl-gamma-glutamyl-phosphate reductase: argC (CFBP5473_09365).
- L-Ornithine <=> Putrescine. L-Ornithine <=> Putrescine + CO2 (R00670, EC 4.1.1.17). Catalysed by ornithine decarboxylase: CFBP5473_02850.
- N-Methylputrescine <=> 1-Methylpyrrolinium. N-Methylputrescine + Oxygen + H+ <=> 1-Methylpyrrolinium + Hydrogen peroxide + Ammonia (R04027, EC 1.4.3.21). Catalysed by primary-amine oxidase: CFBP5473_20370.
- L-Ornithine <=> L-Proline. L-Ornithine <=> L-Proline + Ammonia (R00671, EC 4.3.1.12). Catalysed by ornithine cyclodeaminase: CFBP5473_20470, CFBP5473_23915.
- sn-Glycerol 3-phosphate <=> Glycerone phosphate. sn-Glycerol 3-phosphate + NAD+ <=> Glycerone phosphate + NADH + H+ (R00842, EC 1.1.1.94). Catalysed by glycerol-3-phosphate dehydrogenase (NAD(P)+): CFBP5473_02150.

Name of this pathway: Biosynthesis of secondary metabolites - Agrobacterium larrymoorei
KEGG pathway alf01110
